One subsystem of pfal_Schizont (Chenmengpin/computational-biology), a genome-scale metabolic model of Plasmodium falciparum 3D7: 3 reactions and 1 gene.

reaction | equation | compartment | EC | gene rule | PMID
Selenocysteine lyase | Selenocysteine + Pyridoxine5-phosphate → L-Alanine + H+ + Pyridoxal5-phosphate + Selenide | cytosol | - | - | -
Selenophosphate synthase | ATP + H2O + Selenide → AMP + Phosphate + Selenophosphate | cytosol | 2.7.9.3 | PF3D7_0910400 | -
Selenocysteine lyase 4.4.1.16 | Selenocysteine + Nicotinamideadeninedinucleotidephosphate-reduced → L-Alanine + Nicotinamideadeninedinucleotidephosphate + Selenide | cytosol | - | - | -

Subsystem: Selenoamino acid metabolism